997873.77 (emmamglass/PATHGENN): Peptidoglycan biosynthesis
Organism: Bacteroides caccae CL03T12C61
6 reactions and 9 genes.
The model file names no subsystems; reactions are grouped by the subsystem or pathway that their identifiers have in BiGG, VMH, KEGG or MetaCyc, so a group may be only a fragment of its pathway.
Identifiers like bcac:CGC64_17185 are KEGG genes, often of other species, which seem to stand in for this genome's matching genes.

- Bactoprenyl diphosphate + H2O -> Undecaprenylphosphate + Phosphate + 2 H+ in the cytosol. Undecaprenyl-diphosphate phosphohydrolase (EC 3.6.1.27), encoded by bcac:CGC64_17185 or bcac:CGC64_03665.
- UDPMurAc(oyl-L-Ala-D-gamma-Glu-L-Lys-D-Ala-D-Ala) + Undecaprenylphosphate <-> MurAc(oyl-L-Ala-D-gamma-Glu-L-Lys-D-Ala-D-Ala)-diphospho- undecaprenol + UMP in the cytosol. Udpmurac(Oyl-L-Ala-D-Gamma-Glu-L-Lys-D-Ala-D-Ala):Undecaprenyl-Phosphate Phospho-N-Acetylmuramoyl-Pentapeptide-Transferase (EC 2.7.8.13), encoded by bcac:CGC64_04865.
- UDP-N-acetylmuramoyl-L-alanyl-D-glutamyl-6-carboxy-L-lysyl-D-alanyl- D-alanine + Undecaprenylphosphate <-> Undecaprenyl-diphospho-N-acetylmuramoyl-L-alanyl-D-glutamyl-meso-2-6-diaminopimeloyl-D-alanyl-D-alanine + UMP in the cytosol. Udp-N-Acetylmuramoyl-L-Alanyl-Gamma-D-Glutamyl-Meso-2,6-Diaminopimeloyl-D-Alanyl-D-Alanine:Undecaprenyl-Phosphate Phospho-N-Acetylmuramoyl-Pentapeptide-Transferase (EC 2.7.8.13), encoded by bcac:CGC64_04865.
- Undecaprenyl-diphospho-N-acetylmuramoyl-L-alanyl-D-glutamyl-meso-2-6-diaminopimeloyl-D-alanyl-D-alanine + UDP-N-acetylglucosamine <-> Undecaprenyl-diphospho-N-acetylmuramoyl--N-acetylglucosamine-L-ala-D-glu-meso-2-6-diaminopimeloyl-D-ala-D-ala + UDP in the cytosol. Udp-N-Acetyl-D-Glucosamine:Undecaprenyl-Diphospho-N-Acetylmuramoyl-L-Alanyl-Gamma-D-Glutamyl-Meso-2,6-Diaminopimeloyl-D-Alanyl-D-Alanine 4-Beta-N-Acetylglucosaminlytransferase (EC 2.4.1.227), encoded by bcac:CGC64_04850 or lxy:O159_16300.
- UDP-N-acetylglucosamine + MurAc(oyl-L-Ala-D-gamma-Glu-L-Lys-D-Ala-D-Ala)-diphospho- undecaprenol <-> Undecaprenyl-diphospho-N-acetylmuramoyl-(N-acetylglucosamine)-L-alanyl-gamma-D-glutamyl-L-lysyl-D-alanyl-D-alanine + UDP in the cytosol. Udp-N-Acetyl-D-Glucosamine:N-Acetyl-Alpha-D-Muramyl(Oyl-L-Ala-Gamma-D-Glu-L-Lys-D-Ala-D-Ala)-Diphosphoundecaprenol 4-Beta-N-Acetylglucosaminlytransferase (EC 2.4.1.227), encoded by bcac:CGC64_04850 or lxy:O159_16300.
- UDP-N-acetylmuramoyl-L-alanyl-D-glutamyl-L-lysine + ATP + Ala-Ala <-> UDP-N-acetylmuramoyl-L-alanyl-D-glutamyl-L-lysyl-D-alanyl-D-alanine + ADP + Phosphate + H+ in the cytosol. Udp-N-Acetylmuramoyl-L-Alanyl-D-Glutamyl-L-Lysine:Alanyl-D-Alanine Ligase (Adp-Forming) (EC 6.3.2.10), encoded by mmc:Mmcs_4665 or net:Neut_0908 or bcac:CGC64_05245 or hmo:HM1_1592.

Genes: bcac:CGC64_17185, bcac:CGC64_03665, bcac:CGC64_04865, mmc:Mmcs_4665, net:Neut_0908, bcac:CGC64_05245, hmo:HM1_1592, bcac:CGC64_04850, lxy:O159_16300